A KEGG organism pathway
Organism: Salmonella enterica subsp. enterica serovar Bareilly (Prokaryotes > Bacteria > Enterobacteria > Salmonella)
Derived from the reference map by orthology, which does not show that the pathway is active here.

Genes:
secY (SEEB0189_002760): preprotein translocase subunit SecY [K03076]
secE (SEEB0189_021620): preprotein translocase subunit SecE [K03073]
secG (SEEB0189_003405): preprotein translocase subunit SecG [K03075]
secD (SEEB0189_017260): preprotein translocase subunit SecD [K03072]
SEEB0189_017255: preprotein translocase subunit SecF [K03074]
yajC (SEEB0189_017265): preprotein translocase subunit YajC [K03210]
SEEB0189_000655: membrane protein insertase [K03217]
secA (SEEB0189_018705): preprotein translocase subunit SecA [K03070; EC 7.4.2.8]
SEEB0189_001360: preprotein translocase subunit SecB [K03071]
SEEB0189_018710: SecA regulator SecM [K13301]
SEEB0189_006445: signal recognition particle protein Srp54 [K03106; EC 3.6.5.4]
SEEB0189_002025: cell division protein FtsY [K03110]
SEEB0189_004735: arsenic transporter ATPase [K01551; EC 7.3.2.7, 7.3.-.-]
SEEB0189_004760: arsenic transporter ATPase [K01551; EC 7.3.2.7, 7.3.-.-]
tatA (SEEB0189_022475): preprotein translocase subunit TatA [K03116]
SEEB0189_022470: translocase [K03117]
SEEB0189_022465: twin-arginine protein translocation system subunit TatC [K03118]
tatE (SEEB0189_016125): preprotein translocase subunit TatE [K03425]
SEEB0189_006645: signal peptidase [K03100; EC 3.4.21.89]
lspA (SEEB0189_019150): lipoprotein signal peptidase [K03101; EC 3.4.23.36]

This pathway is Protein export - Salmonella enterica subsp. enterica serovar Bareilly.
KEGG pathway seeb03060
Class: Genetic Information Processing > Folding, sorting and degradation
